One subsystem of AGORA2 Blautia nov ERR2230075, a genome-scale metabolic model of Blautia nov ERR2230075, version 2.01: 4 reactions and 6 genes.

1. Oxaloacetate Decarboxylase, EC 1.1.1.38, 1.1.1.40, 4.1.1.-, 4.1.1.3
   H+ + Oxaloacetate → CO2 + Pyruvate  (cytosol)
   Genes: ERR2230075.contigs.RAST.CDS.1475 or (ERR2230075.contigs.RAST.CDS.1474 or ERR2230075.contigs.RAST.CDS.3315)

2. ATP:(R)-Glycerate 3-Phosphotransferase Ec:2.7.1.31
   ATP + D-glycerate → 3-Phospho-D-glycerate + ADP + H+  (cytosol)
   Genes: ERR2230075.contigs.RAST.CDS.1054 or ERR2230075.contigs.RAST.CDS.2158

3. Isocitrate:NADP+ Oxidoreductase (Decarboxylating) Ec:1.1.1.42
   Isocitrate + NADP+ ⇌ oxalatosuccinate(3-) + H+ + NADPH  (cytosol)
   Genes: ERR2230075.contigs.RAST.CDS.1785

4. Oxalosuccinate:NADP+ Oxidoreductase (Decarboxylating) Ec:1.1.1.42
   oxalatosuccinate(3-) + H+ → 2-Oxoglutarate + CO2  (cytosol)
   Genes: ERR2230075.contigs.RAST.CDS.1785

Subsystem: Unassigned